Folate biosynthesis in Sphaerobacter thermophilus DSM 20745
Subsystem of KBase model GCF_000024985.1, a genome-scale metabolic model of Sphaerobacter thermophilus DSM 20745. It holds 13 reactions and 8 genes.
The model file names no subsystems; reactions are grouped by the subsystem or pathway that their identifiers have in BiGG, VMH, KEGG or MetaCyc, so a group may be only a fragment of its pathway.

reaction | equation | compartment | EC | gene rule | PMID
chorismate:L-glutamine aminotransferase | L-Glutamine + Chorismate ⇌ L-Glutamate + ADC | cytosol | 2.6.1.85 | STHE_RS09485 | -
7,8-dihydropteroate:L-glutamate ligase (ADP-forming) | ATP + L-Glutamate + Dihydropteroate → ADP + Phosphate + H+ + Dihydrofolate | cytosol | 6.3.2.12, 6.3.2.17 | STHE_RS03110 and STHE_RS15175 | -
Tetrahydrofolate:L-glutamate gamma-ligase (ADP-forming) | ATP + L-Glutamate + Tetrahydrofolate → ADP + Phosphate + H+ + THF-L-glutamate | cytosol | 6.3.2.17 | STHE_RS03110 and STHE_RS15175 | -
4-amino-4-deoxychorismate pyruvate-lyase | ADC → Pyruvate + H+ + ABEE | cytosol | 4.1.3.38 | - | -
2-amino-4-hydroxy-6-hydroxymethyl-7,8-dihydropteridine-diphosphate:4-aminobenzoate 2-amino-4-hydroxydihydropteridine-6-methenyltransferase | ABEE + 2-Amino-4-hydroxy-6-hydroxymethyl-7-8-dihydropteridinediphosphate → PPi + H+ + Dihydropteroate | cytosol | 2.5.1.15 | STHE_RS09700 | -
2-amino-4-hydroxy-6-hydroxymethyl-7,8-dihydropteridine:4-aminobenzoate 2-amino-4-hydroxydihydropteridine-6-methenyltransferase | ABEE + 6-hydroxymethyl dihydropterin ⇌ H2O + Dihydropteroate | cytosol | 2.5.1.15 | STHE_RS09700 | -
GTP 8,9-hydrolase | H2O + GTP → Formamidopyrimidine nucleoside triphosphate | cytosol | 3.5.4.16 | STHE_RS09695 | -
formamidopyrimidine nucleoside triphosphate amidohydrolase | H2O + Formamidopyrimidine nucleoside triphosphate ⇌ Formate + H+ + 2,5-Diaminopyrimidine nucleoside triphosphate | cytosol | 3.5.4.16 | STHE_RS09695 | -
2,5-Diaminopyrimidine nucleoside triphosphate mutase | 2,5-Diaminopyrimidine nucleoside triphosphate ⇌ 2,5-Diamino-6-(5'-triphosphoryl-3',4'-trihydroxy-2'-oxopentyl)- amino-4-oxopyrimidine | cytosol | 3.5.4.16 | STHE_RS09695 | -
2-Amino-4-hydroxy-6-(erythro-1,2,3-trihydroxypropyl) dihydropteridine triphosphate hydrolase | 2,5-Diamino-6-(5'-triphosphoryl-3',4'-trihydroxy-2'-oxopentyl)- amino-4-oxopyrimidine → H2O + 7,8-Dihydroneopterin 3'-triphosphate | cytosol | 3.5.4.16 | STHE_RS09695 | -
2-Amino-4-hydroxy-6-(erythro-1,2,3-trihydroxypropyl) dihydropteridine triphosphate phosphohydrolase (alkaline optimum) | 3 H2O + 7,8-Dihydroneopterin 3'-triphosphate → 3 Phosphate + 3 H+ + Dihydroneopterin | cytosol | 3.1.3.1 | STHE_RS09895 | -
2-amino-4-hydroxy-6-(D-erythro-1,2,3-trihydroxypropyl)-7,8-dihydropteridine glycolaldehyde-lyase | Dihydroneopterin ⇌ Glycolaldehyde + 6-hydroxymethyl dihydropterin | cytosol | 4.1.2.25 | STHE_RS09690 | -
ATP:2-amino-4-hydroxy-6-hydroxymethyl-7,8-dihydropteridine 6'-pyrophosphotransferase | ATP + 6-hydroxymethyl dihydropterin ⇌ AMP + H+ + 2-Amino-4-hydroxy-6-hydroxymethyl-7-8-dihydropteridinediphosphate | cytosol | 2.7.6.3 | STHE_RS09705 | -